Pathway: Aminobenzoate degradation - Mycobacterium tuberculosis CCDC5180
KEGG pathway mtl00627
Organism: Mycobacterium tuberculosis CCDC5180 (Prokaryotes > Bacteria > Actinomycetota > Mycobacterium)
Derived from the reference map by orthology, which does not show that the pathway is active here.
Class: Metabolism > Xenobiotics biodegradation and metabolism

Reactions:
- Hydroxylaminobenzene => 2-Aminophenol. 2-Aminophenol <=> Hydroxylaminobenzene (R05383, EC 5.4.4.1). Catalysed by (hydroxyamino)benzene mutase: CCDC5180_2799.
- Crotonoyl-CoA => (S)-3-Hydroxybutanoyl-CoA. (S)-3-Hydroxybutanoyl-CoA <=> Crotonoyl-CoA + H2O (R03026, EC 4.2.1.17). Catalysed by enoyl-CoA hydratase: CCDC5180_0980, CCDC5180_2263, CCDC5180_1360, CCDC5180_2761.
- Thiobenzamide => Thiobenzamide S-oxide. Thiobenzamide + Oxygen + NADPH + H+ <=> Thiobenzamide S-oxide + NADP+ + H2O (R07836, EC 1.14.13.-). Catalysed by monooxygenase: CCDC5180_3531, CCDC5180_2804.
- Thiobenzamide S-oxide => Thiobenzamide S,S-dioxide. Thiobenzamide S-oxide + NADPH + H+ + Oxygen <=> Thiobenzamide S,S-dioxide + NADP+ + H2O (R07837, EC 1.14.13.-). Catalysed by monooxygenase: CCDC5180_3531, CCDC5180_2804.
- Benzamide => Benzoate. Benzamide + H2O <=> Benzoate + Ammonia (R05590, EC 3.5.1.4). Catalysed by amidase: CCDC5180_1159, CCDC5180_2157, CCDC5180_2890, CCDC5180_2615, CCDC5180_3076.
